One carbon pool by folate in Legionella longbeachae
Subsystem of 450.90 (emmamglass/PATHGENN), a genome-scale metabolic model of Legionella longbeachae. It holds 12 reactions and 13 genes.
The model file names no subsystems; reactions are grouped by the subsystem or pathway that their identifiers have in BiGG, VMH, KEGG or MetaCyc, so a group may be only a fragment of its pathway.
The model names genes by KEGG entries, such as pcp:JM49_08385. These are probably homologs, not this organism's own genes.

reaction | equation | compartment | EC | gene rule | PMID
rxn30128_c: 10-Formyltetrahydrofolate:L-methionyl-tRNA N-formyltransferase | L-Methionyl-tRNA + 10-Formyltetrahydrofolate <=> N-Formylmethionyl-tRNA + H+ + Tetrahydrofolate | cytosol | 2.1.2.9 | pcp:JM49_08385 or llo:LLO_0629 or srb:P148_SR1C001G0826 or exm:U719_10860 or ean:Eab7_1776 | -
rxn12649_c: 5,6,7,8-Tetrahydrofolate:Nadp+ Oxidoreductase | Folate + 2 NADPH + 2 H+ <=> 2 NADP + Tetrahydrofolate | cytosol | 1.5.1.3 | llo:LLO_0470 or dat:HRM2_08780 or this:HZT40_08735 | -
rxn30104_c: 5,6,7,8-tetrahydrofolate:NADP+ oxidoreductase | NADP + Tetrahydrofolate <=> NADPH + H+ + Dihydrofolate | cytosol | 1.5.1.3 | llo:LLO_0470 or dat:HRM2_08780 or this:HZT40_08735 | -
rxn01601_c: Dihydrofolate:NAD+ oxidoreductase | NAD + Dihydrofolate <=> NADH + H+ + Folate | cytosol | 1.5.1.3 | llo:LLO_0470 or dat:HRM2_08780 or this:HZT40_08735 | -
rxn14120_c: 5,6,7,8-Tetrahydrofolate:NAD+ oxidoreductase | 2 NAD + Tetrahydrofolate <=> 2 NADH + 2 H+ + Folate | cytosol | 1.5.1.3 | llo:LLO_0470 or dat:HRM2_08780 or this:HZT40_08735 | -
rxn01602_c: Dihydrofolate:NADP+ oxidoreductase | NADP + Dihydrofolate <=> NADPH + H+ + Folate | cytosol | 1.5.1.3 | llo:LLO_0470 or dat:HRM2_08780 or this:HZT40_08735 | -
rxn32434_c: 5,6,7,8-Tetrahydrofolate:NAD+ oxidoreductase | NADH + H+ + Dihydrofolate <=> NAD + Tetrahydrofolate | cytosol | 1.5.1.3 | llo:LLO_0470 or dat:HRM2_08780 or this:HZT40_08735 | -
rxn35343_c: N2-Formyl-N1-(5-phospho-D-ribosyl)glycinamide formyltransferase | 2 H+ + Tetrahydrofolate + N-Formyl-GAR <=> H2O + 5-10-Methenyltetrahydrofolate + GAR | cytosol | 2.1.2.2 | llo:LLO_3280 | -
rxn35246_c: Methenyltetrahydrofolate Cyclohydrolase | H+ + 10-Formyltetrahydrofolate <=> 5-10-Methenyltetrahydrofolate + H2O | cytosol | 3.5.4.9 | llo:LLO_1166 | -
rxn32777_c: Methylenetetrahydrofolate Dehydrogenase (Nadp+) | NADPH + 5-10-Methenyltetrahydrofolate <=> NADP + 5-10-Methylenetetrahydrofolate | cytosol | 1.5.1.5 | llo:LLO_1166 | -
rxn32228_c: 5-Formyltetrahydrofolate Cyclo-Ligase | 5-Formyltetrahydrofolate + ATP => ADP + Phosphate + 5-10-Methenyltetrahydrofolate | cytosol | 6.3.3.2 | llo:LLO_2733 or lpil:LIP_0154 | -
rxn24149_c: RXN-6321 | H+ + 5-Formyltetrahydrofolate => H2O + 5-10-Methenyltetrahydrofolate | cytosol | 2.1.2.10 | llo:LLO_3293 | -